Gut microbiome atlas model msp_0473c: Histidine metabolism
Organism: [Clostridium] sp. 2789STDY5834874 & sp. 2789STDY5608885 (metagenomic species pangenome msp_0473c)
7 reactions.
The model file names no subsystems; reactions are grouped by the subsystem or pathway that their identifiers have in BiGG, VMH, KEGG or MetaCyc, so a group may be only a fragment of its pathway.

1. 1-(5-Phospho-D-ribosyl)-ATP:pyrophosphate phosphoribosyl-transferase (rxn00789), EC 2.4.2.17
   ATP + PRPP -> PPi + Phosphoribosyl-ATP  (cytosol)

2. Phosphoribosyl-ATP pyrophosphohydrolase (rxn02834), EC 3.6.1.31
   H2O + Phosphoribosyl-ATP -> PPi + Phosphoribosyl-AMP  (cytosol)

3. 1-(5-phospho-D-ribosyl)-AMP 1,6-hydrolase (rxn02835), EC 3.5.4.19
   H2O + Phosphoribosyl-AMP <-> phosphoribosylformiminoaicar-phosphate  (cytosol)

4. L-Histidinol-phosphate phosphohydrolase (rxn02160), EC 3.1.3.15
   H2O + L-histidinol-phosphate -> Phosphate + H+ + L-Histidinol  (cytosol)

5. 5-Amino-2-oxopentanoate:2-oxoglutarate aminotransferase (rxn02320), EC 2.6.1.9
   2-Oxoglutarate + L-histidinol-phosphate <-> L-Glutamate + imidazole acetol-phosphate  (cytosol)

6. Imidazole-glycerol-3-phosphate synthase (rxn03135), EC 2.4.2.-, 4.1.3.-, 4.3.2.10
   L-Glutamine + phosphoribulosylformimino-AICAR-phosphate -> L-Glutamate + H+ + D-erythro-imidazol-glycerol-phosphate + AICAR  (cytosol)

7. D-erythro-1-(Imidazol-4-yl)glycerol 3-phosphate hydro-lyase (rxn02473), EC 4.2.1.19
   D-erythro-imidazol-glycerol-phosphate -> H2O + imidazole acetol-phosphate  (cytosol)